# 2-Oxocarboxylic acid metabolism - Pseudomonas versuta
KEGG pathway ppsy01210
Organism: Pseudomonas versuta (Prokaryotes > Bacteria > other Gammaproteobacteria > Pseudomonas)
Derived from the reference map by orthology, which does not show that the pathway is active here.
Class: Pathway map

2-Oxocarboxylic acids, also called 2-oxo acids and alpha-keto acids, are the most elementary set of metabolites that includes pyruvate (2-oxopropanoate), 2-oxobutanoate, oxaloacetate (2-oxosuccinate) and 2-oxoglutarate. This diagram illustrates the architecture of chain extension and modification reaction modules for 2-oxocarboxylic acids. The chain extension module RM001 is a tricarboxylic pathway where acetyl-CoA derived carbon is used to extend the chain length by one. The chain modification modules RM002 (including RM032) and RM033, together with a reductive amination step (RC00006 or RC00036), generate basic and branched-chain amino acids, respectively. The modification module RM030 is used in the biosynthesis of glucosinolates, a class of plant secondary metabolites, for conversion to oxime followed by addition of thio-glucose moiety. Furthermore, the chain extension from 2-oxoadipate to 2-oxosuberate is followed by coenzyme B biosynthesis in methonogenic archaea.

## Valine/isoleucine biosynthesis, pyruvate => valine / 2-oxobutanoate => isoleucine (module M00019, complete in this genome)
(1) Pyruvate => (S)-2-Acetolactate. (S)-2-Acetolactate + CO2 <=> 2 Pyruvate (R00226, EC 2.2.1.6). Catalysed by acetolactate synthase I/II/III large subunit: AOC04_02440, AOC04_16610; acetolactate synthase I/III small subunit: ilvH (AOC04_16605).
(2) (S)-2-Acetolactate <=> 3-Hydroxy-3-methyl-2-oxobutanoic acid (R05071, EC 1.1.1.86). Catalysed by ketol-acid reductoisomerase: AOC04_16600.
(3) 3-Hydroxy-3-methyl-2-oxobutanoic acid => (R)-2,3-Dihydroxy-3-methylbutanoate. (R)-2,3-Dihydroxy-3-methylbutanoate + NADP+ <=> 3-Hydroxy-3-methyl-2-oxobutanoic acid + NADPH + H+ (R04440, EC 1.1.1.86). Catalysed by ketol-acid reductoisomerase: AOC04_16600.
Alternative to steps 2-3: (S)-2-Acetolactate => (R)-2,3-Dihydroxy-3-methylbutanoate. (R)-2,3-Dihydroxy-3-methylbutanoate + NADP+ <=> (S)-2-Acetolactate + NADPH + H+ (R04439, EC 1.1.1.86). Catalysed by ketol-acid reductoisomerase: AOC04_16600.
(4) (R)-2,3-Dihydroxy-3-methylbutanoate => 3-Methyl-2-oxobutanoic acid. (R)-2,3-Dihydroxy-3-methylbutanoate <=> 3-Methyl-2-oxobutanoic acid + H2O (R04441, EC 4.2.1.9). Catalysed by dihydroxy-acid dehydratase: AOC04_21440.
(5) 3-Methyl-2-oxobutanoic acid <=> L-Valine. L-Valine + 2-Oxoglutarate <=> 3-Methyl-2-oxobutanoic acid + L-Glutamate (R01214, EC 2.6.1.42). Catalysed by branched-chain amino acid aminotransferase: AOC04_18365.
(6) New starting compound: 2-Oxobutanoate => (S)-2-Aceto-2-hydroxybutanoate. Pyruvate + 2-Oxobutanoate <=> (S)-2-Aceto-2-hydroxybutanoate + CO2 (R08648, EC 2.2.1.6). Catalysed by acetolactate synthase I/II/III large subunit: AOC04_02440, AOC04_16610; acetolactate synthase I/III small subunit: ilvH.
(7) (S)-2-Aceto-2-hydroxybutanoate <=> (R)-3-Hydroxy-3-methyl-2-oxopentanoate (R05069, EC 1.1.1.86). Catalysed by ketol-acid reductoisomerase: AOC04_16600.
(8) (R)-3-Hydroxy-3-methyl-2-oxopentanoate => (R)-2,3-Dihydroxy-3-methylpentanoate. (R)-2,3-Dihydroxy-3-methylpentanoate + NADP+ <=> (R)-3-Hydroxy-3-methyl-2-oxopentanoate + NADPH + H+ (R05068, EC 1.1.1.86). Catalysed by ketol-acid reductoisomerase: AOC04_16600.
(9) (R)-2,3-Dihydroxy-3-methylpentanoate => (S)-3-Methyl-2-oxopentanoic acid. (R)-2,3-Dihydroxy-3-methylpentanoate <=> (S)-3-Methyl-2-oxopentanoic acid + H2O (R05070, EC 4.2.1.9). Catalysed by dihydroxy-acid dehydratase: AOC04_21440.
(10) (S)-3-Methyl-2-oxopentanoic acid <=> L-Isoleucine. L-Isoleucine + 2-Oxoglutarate <=> (S)-3-Methyl-2-oxopentanoic acid + L-Glutamate (R02199, EC 2.6.1.42). Catalysed by branched-chain amino acid aminotransferase: AOC04_18365.

## Citrate cycle, first carbon oxidation, oxaloacetate => 2-oxoglutarate (module M00010, complete in this genome)
(1) Oxaloacetate + Acetyl-CoA => Citrate. Citrate + CoA <=> Acetyl-CoA + H2O + Oxaloacetate (R00351, EC 2.3.3.1, 2.3.3.5). Catalysed by citrate synthase: gltA (AOC04_04435); 2-methylcitrate synthase: AOC04_02845.
(2) Citrate => Isocitrate. Citrate <=> cis-Aconitate + H2O (R01325, EC 4.2.1.3). Catalysed by aconitate hydratase 2 / 2-methylisocitrate dehydratase: AOC04_13810; aconitate hydratase A / 2-methylisocitrate dehydratase: AOC04_05120. Then: Isocitrate <=> cis-Aconitate + H2O (R01900, EC 4.2.1.3). Catalysed by aconitate hydratase 2 / 2-methylisocitrate dehydratase: AOC04_13810; aconitate hydratase A / 2-methylisocitrate dehydratase: AOC04_05120. Alternatively: Citrate <=> Isocitrate (R01324, EC 4.2.1.3). Catalysed by aconitate hydratase 2 / 2-methylisocitrate dehydratase: AOC04_13810; aconitate hydratase A / 2-methylisocitrate dehydratase: AOC04_05120.
(3) Isocitrate => 2-Oxoglutarate. Isocitrate + NADP+ <=> Oxalosuccinate + NADPH + H+ (R01899, EC 1.1.1.42). Catalysed by isocitrate dehydrogenase: AOC04_04665. Then: Oxalosuccinate <=> 2-Oxoglutarate + CO2 (R00268, EC 1.1.1.42). Catalysed by isocitrate dehydrogenase: AOC04_04665. Alternatively: Isocitrate + NADP+ <=> 2-Oxoglutarate + CO2 + NADPH + H+ (R00267, EC 1.1.1.42). Catalysed by isocitrate dehydrogenase: AOC04_04665.

## Ornithine biosynthesis, glutamate => ornithine (module M00028, complete in this genome)
(1) L-Glutamate => N-Acetyl-L-glutamate. Acetyl-CoA + L-Glutamate <=> CoA + N-Acetyl-L-glutamate (R00259, EC 2.3.1.1). Catalysed by glutamate N-acetyltransferase / amino-acid N-acetyltransferase: argJ (AOC04_02925); amino-acid N-acetyltransferase: AOC04_18930; N-acetylglutamate synthase: AOC04_06285.
(2) N-Acetyl-L-glutamate => N-Acetyl-L-glutamate 5-phosphate. ATP + N-Acetyl-L-glutamate <=> ADP + N-Acetyl-L-glutamate 5-phosphate (R02649, EC 2.7.2.8). Catalysed by acetylglutamate kinase: AOC04_20670.
(3) N-Acetyl-L-glutamate 5-phosphate => N-Acetyl-L-glutamate 5-semialdehyde. N-Acetyl-L-glutamate 5-semialdehyde + Orthophosphate + NADP+ <=> N-Acetyl-L-glutamate 5-phosphate + NADPH + H+ (R03443, EC 1.2.1.38). Catalysed by N-acetyl-gamma-glutamyl-phosphate reductase: AOC04_01245, AOC04_22520.
(4) N-Acetyl-L-glutamate 5-semialdehyde => N-Acetylornithine. N-Acetylornithine + 2-Oxoglutarate <=> N-Acetyl-L-glutamate 5-semialdehyde + L-Glutamate (R02283, EC 2.6.1.11). Catalysed by acetylornithine/N-succinyldiaminopimelate aminotransferase: AOC04_22235.
(5) N-Acetylornithine => L-Ornithine. N-Acetylornithine + H2O <=> Acetate + L-Ornithine (R00669, EC 3.5.1.16). Catalysed by acetylornithine deacetylase: AOC04_18935. Alternatively: N-Acetylornithine + L-Glutamate <=> L-Ornithine + N-Acetyl-L-glutamate (R02282, EC 2.3.1.35). Catalysed by glutamate N-acetyltransferase / amino-acid N-acetyltransferase: argJ.

## Leucine biosynthesis, 2-oxoisovalerate => 2-oxoisocaproate (module M00432, complete in this genome)
(1) 3-Methyl-2-oxobutanoic acid + Acetyl-CoA => alpha-Isopropylmalate. alpha-Isopropylmalate + CoA <=> Acetyl-CoA + 3-Methyl-2-oxobutanoic acid + H2O (R01213, EC 2.3.3.13). Catalysed by 2-isopropylmalate synthase: AOC04_01495.
(2) alpha-Isopropylmalate => (2R,3S)-3-Isopropylmalate. alpha-Isopropylmalate <=> 2-Isopropylmaleate + H2O (R03968, EC 4.2.1.33). Catalysed by 3-isopropylmalate/(R)-2-methylmalate dehydratase large subunit: AOC04_10085; 3-isopropylmalate/(R)-2-methylmalate dehydratase small subunit: AOC04_10080. Then: (2R,3S)-3-Isopropylmalate <=> 2-Isopropylmaleate + H2O (R04001, EC 4.2.1.33). Catalysed by 3-isopropylmalate/(R)-2-methylmalate dehydratase large subunit: AOC04_10085; 3-isopropylmalate/(R)-2-methylmalate dehydratase small subunit: AOC04_10080.
(3) (2R,3S)-3-Isopropylmalate => 4-Methyl-2-oxopentanoate. (2R,3S)-3-Isopropylmalate + NAD+ <=> (2S)-2-Isopropyl-3-oxosuccinate + NADH + H+ (R04426, EC 1.1.1.85). Catalysed by 3-isopropylmalate dehydrogenase: AOC04_10070. Then: 4-Methyl-2-oxopentanoate + CO2 <=> (2S)-2-Isopropyl-3-oxosuccinate (R01652). Non-enzymatic.

## Isoleucine biosynthesis, pyruvate => 2-oxobutanoate (module M00535, partly present)
(1) Pyruvate => (R)-2-Methylmalate. Reaction R07399. No gene is listed for this step.
(2) (R)-2-Methylmalate => 2-Methylmaleate. (R)-2-Methylmalate <=> 2-Methylmaleate + H2O (R03896, EC 4.2.1.35). Catalysed by 3-isopropylmalate/(R)-2-methylmalate dehydratase large subunit: AOC04_10085; 3-isopropylmalate/(R)-2-methylmalate dehydratase small subunit: AOC04_10080.
(3) 2-Methylmaleate => D-erythro-3-Methylmalate. 2-Methylmaleate + H2O <=> D-erythro-3-Methylmalate (R03898, EC 4.2.1.35). Catalysed by 3-isopropylmalate/(R)-2-methylmalate dehydratase large subunit: AOC04_10085; 3-isopropylmalate/(R)-2-methylmalate dehydratase small subunit: AOC04_10080.
(4) D-erythro-3-Methylmalate => 2-Oxobutanoate. 2-Oxobutanoate + CO2 + NADH + H+ <=> D-erythro-3-Methylmalate + NAD+ (R00994, EC 1.1.1.85). Catalysed by 3-isopropylmalate dehydrogenase: AOC04_10070.

## Further reactions
L-Aspartate => 4-Phospho-L-aspartate. ATP + L-Aspartate <=> ADP + 4-Phospho-L-aspartate (R00480, EC 2.7.2.4). Catalysed by aspartate kinase: AOC04_14425.
4-Phospho-L-aspartate => L-Aspartate 4-semialdehyde. L-Aspartate 4-semialdehyde + Orthophosphate + NADP+ <=> 4-Phospho-L-aspartate + NADPH + H+ (R02291, EC 1.2.1.11). Catalysed by aspartate-semialdehyde dehydrogenase: AOC04_10065.
2-Oxoglutarate <=> L-Glutamate. L-Alanine + 2-Oxoglutarate <=> Pyruvate + L-Glutamate (R00258, EC 2.6.1.2). Catalysed by alanine-synthesizing transaminase: AOC04_03605.
Links 2-Oxoglutarate + L-Phenylalanine and L-Glutamate + Phenylpyruvate. L-Phenylalanine + 2-Oxoglutarate <=> Phenylpyruvate + L-Glutamate (R00694, EC 2.6.1.1). Catalysed by aspartate aminotransferase: AOC04_12810.
Links 2-Oxoglutarate + L-Tyrosine and L-Glutamate + 3-(4-Hydroxyphenyl)pyruvate. L-Tyrosine + 2-Oxoglutarate <=> 3-(4-Hydroxyphenyl)pyruvate + L-Glutamate (R00734, EC 2.6.1.1). Catalysed by aspartate aminotransferase: AOC04_12810.
2-Oxoglutarate => Succinyl-CoA. 2-Oxoglutarate + CoA + NAD+ <=> Succinyl-CoA + CO2 + NADH + H+ (R08549, EC 1.2.1.105). Catalysed by 2-oxoglutarate dehydrogenase E1 component: AOC04_04460; dihydrolipoyl dehydrogenase: AOC04_04470, AOC04_11820, AOC04_22970; 2-oxoglutarate dehydrogenase E2 component (dihydrolipoamide succinyltransferase): AOC04_04465.
2-Oxoadipate => Glutaryl-CoA. 2-Oxoadipate + CoA + NAD+ <=> Glutaryl-CoA + CO2 + NADH + H+ (R01933, EC 1.2.1.-). Catalysed by dihydrolipoyl dehydrogenase: AOC04_04470, AOC04_11820, AOC04_22970; 2-oxoglutarate dehydrogenase E2 component (dihydrolipoamide succinyltransferase): AOC04_04465.
2-Oxoadipate <=> L-2-Aminoadipate. L-2-Aminoadipate + 2-Oxoglutarate <=> 2-Oxoadipate + L-Glutamate (R01939, EC 2.6.1.39). Catalysed by 2-aminoadipate transaminase: AOC04_12345.
Pyruvate => Acetyl-CoA. Pyruvate + CoA + NAD+ <=> Acetyl-CoA + CO2 + NADH + H+ (R00209, EC 1.2.1.104). Catalysed by pyruvate dehydrogenase E1 component: aceE (AOC04_18375); dihydrolipoyl dehydrogenase: AOC04_04470, AOC04_11820, AOC04_22970; pyruvate dehydrogenase E2 component (dihydrolipoyllysine-residue acetyltransferase): AOC04_18380, AOC04_22965.
3-Methyl-2-oxobutanoic acid => 2-Methylpropanoyl-CoA. 3-Methyl-2-oxobutanoic acid + CoA + NAD+ <=> 2-Methylpropanoyl-CoA + CO2 + NADH + H+ (R01210, EC 1.2.1.25). Catalysed by 2-oxoisovalerate dehydrogenase E1 component subunit alpha: AOC04_11805; 2-oxoisovalerate dehydrogenase E1 component subunit beta: AOC04_11810; dihydrolipoyl dehydrogenase: AOC04_04470, AOC04_11820, AOC04_22970; 2-oxoisovalerate dehydrogenase E2 component (dihydrolipoyl transacylase): AOC04_11815.
2-Oxobutanoate <=> (S)-2-Aminobutanoate. (S)-2-Aminobutanoate + 2-Oxoglutarate <=> 2-Oxobutanoate + L-Glutamate (R10991, EC 2.6.1.42). Catalysed by branched-chain amino acid aminotransferase: AOC04_18365.
(S)-3-Methyl-2-oxopentanoic acid => (S)-2-Methylbutanoyl-CoA. (S)-3-Methyl-2-oxopentanoic acid + CoA + NAD+ <=> (S)-2-Methylbutanoyl-CoA + CO2 + NADH + H+ (R03171, EC 1.2.1.25). Catalysed by 2-oxoisovalerate dehydrogenase E1 component subunit alpha: AOC04_11805; 2-oxoisovalerate dehydrogenase E1 component subunit beta: AOC04_11810; dihydrolipoyl dehydrogenase: AOC04_04470, AOC04_11820, AOC04_22970; 2-oxoisovalerate dehydrogenase E2 component (dihydrolipoyl transacylase): AOC04_11815.
Oxaloacetate <=> L-Aspartate. L-Aspartate + 2-Oxoglutarate <=> Oxaloacetate + L-Glutamate (R00355, EC 2.6.1.1). Catalysed by aspartate aminotransferase: AOC04_12810.
alpha-Isopropylmalate => (2R,3S)-3-Isopropylmalate. (2R,3S)-3-Isopropylmalate <=> alpha-Isopropylmalate (R10170, EC 4.2.1.33). Catalysed by 3-isopropylmalate/(R)-2-methylmalate dehydratase large subunit: AOC04_10085; 3-isopropylmalate/(R)-2-methylmalate dehydratase small subunit: AOC04_10080.
(2R,3S)-3-Isopropylmalate => 4-Methyl-2-oxopentanoate. (2R,3S)-3-Isopropylmalate + NAD+ <=> 4-Methyl-2-oxopentanoate + CO2 + NADH + H+ (R10052, EC 1.1.1.85). Catalysed by 3-isopropylmalate dehydrogenase: AOC04_10070.
4-Methyl-2-oxopentanoate <=> L-Leucine. L-Leucine + 2-Oxoglutarate <=> 4-Methyl-2-oxopentanoate + L-Glutamate (R01090, EC 2.6.1.42). Catalysed by branched-chain amino acid aminotransferase: AOC04_18365.
4-Methyl-2-oxopentanoate => 3-Methylbutanoyl-CoA. 4-Methyl-2-oxopentanoate + CoA + NAD+ <=> 3-Methylbutanoyl-CoA + CO2 + NADH + H+ (R01651, EC 1.2.1.25). Catalysed by 2-oxoisovalerate dehydrogenase E1 component subunit alpha: AOC04_11805; 2-oxoisovalerate dehydrogenase E1 component subunit beta: AOC04_11810; dihydrolipoyl dehydrogenase: AOC04_04470, AOC04_11820, AOC04_22970; 2-oxoisovalerate dehydrogenase E2 component (dihydrolipoyl transacylase): AOC04_11815.
L-Alanine <=> Pyruvate. L-Alanine + Glyoxylate <=> Pyruvate + Glycine (R00369, EC 2.6.1.-). Catalysed by 2-aminoadipate transaminase: AOC04_12345.
2-(2'-Methylthio)ethylmalic acid <=> 3-(2'-Methylthio)ethylmalic acid (R08620, EC 4.2.1.170). Catalysed by 3-isopropylmalate/(R)-2-methylmalate dehydratase large subunit: AOC04_10085.
Links 2-Oxo-5-methylthiopentanoic acid and Homomethionine. 2-Oxo-5-methylthiopentanoic acid + L-Amino acid <=> Homomethionine + 2-Oxo acid (R08622, EC 2.6.1.-). Catalysed by branched-chain amino acid aminotransferase: AOC04_18365.
2-(3'-Methylthio)propylmalic acid <=> 3-(3'-Methylthio)propylmalic acid (R08624, EC 4.2.1.170). Catalysed by 3-isopropylmalate/(R)-2-methylmalate dehydratase large subunit: AOC04_10085.
Links 2-Oxo-6-methylthiohexanoic acid and Dihomomethionine. 2-Oxo-6-methylthiohexanoic acid + L-Amino acid <=> Dihomomethionine + 2-Oxo acid (R08626, EC 2.6.1.-). Catalysed by branched-chain amino acid aminotransferase: AOC04_18365.
2-(4'-Methylthio)butylmalic acid <=> 3-(4'-Methylthio)butylmalic acid (R08628, EC 4.2.1.170). Catalysed by 3-isopropylmalate/(R)-2-methylmalate dehydratase large subunit: AOC04_10085.
2-(5'-Methylthio)pentylmalic acid <=> 3-(5'-Methylthio)pentylmalic acid (R08634, EC 4.2.1.170). Catalysed by 3-isopropylmalate/(R)-2-methylmalate dehydratase large subunit: AOC04_10085.
2-(6'-Methylthio)hexylmalic acid <=> 3-(6'-Methylthio)hexylmalic acid (R08641, EC 4.2.1.170). Catalysed by 3-isopropylmalate/(R)-2-methylmalate dehydratase large subunit: AOC04_10085.
2-(7'-Methylthio)heptylmalic acid <=> 3-(7'-Methylthio)heptylmalic acid (R08645, EC 4.2.1.170). Catalysed by 3-isopropylmalate/(R)-2-methylmalate dehydratase large subunit: AOC04_10085.

## Modules complete in this genome
Valine/isoleucine biosynthesis, pyruvate => valine / 2-oxobutanoate => isoleucine (M00019)
Ornithine biosynthesis, glutamate => ornithine (M00028)
Citrate cycle, first carbon oxidation, oxaloacetate => 2-oxoglutarate (M00010)
Citrate cycle, second carbon oxidation, 2-oxoglutarate => oxaloacetate (M00011)
Leucine biosynthesis, 2-oxoisovalerate => 2-oxoisocaproate (M00432)
Pyruvate oxidation, pyruvate => acetyl-CoA (M00307)
